A KEGG organism pathway
Organism: Staphylococcus aureus 08BA02176 (LA-MRSA) (Prokaryotes > Bacteria > Bacilli > Staphylococcus)
Derived from the reference map by orthology, which does not show that the pathway is active here.

## Reactions
- D-Ribose 5-phosphate + D-Glyceraldehyde 3-phosphate + L-Glutamine => Pyridoxal phosphate. D-Ribose 5-phosphate + D-Glyceraldehyde 3-phosphate + L-Glutamine <=> Pyridoxal phosphate + L-Glutamate + 3 H2O + Orthophosphate (R10089, EC 4.3.3.6). Catalysed by pyridoxal 5'-phosphate synthase pdxS subunit: C248_0590; pyridoxal 5'-phosphate synthase pdxT subunit: C248_0591.
- O-Phospho-4-hydroxy-L-threonine => 4-Hydroxy-L-threonine. O-Phospho-4-hydroxy-L-threonine + H2O <=> 4-Hydroxy-L-threonine + Orthophosphate (R05086, EC 4.2.3.1). Catalysed by threonine synthase: thrC (C248_1364).
- Pyridoxal => Pyridoxal phosphate. ATP + Pyridoxal <=> ADP + Pyridoxal phosphate (R00174, EC 2.7.1.35). Catalysed by pyridoxine kinase: C248_0655.
- Pyridoxine => Pyridoxine phosphate. ATP + Pyridoxine <=> ADP + Pyridoxine phosphate (R01909, EC 2.7.1.35). Catalysed by pyridoxine kinase: C248_0655.
- Pyridoxamine => Pyridoxamine phosphate. ATP + Pyridoxamine <=> ADP + Pyridoxamine phosphate (R02493, EC 2.7.1.35). Catalysed by pyridoxine kinase: C248_0655.

The pathway described above: Vitamin B6 metabolism - Staphylococcus aureus 08BA02176 (LA-MRSA)
KEGG pathway saub00750
Class: Metabolism > Metabolism of cofactors and vitamins

## Modules complete in this genome
- Pyridoxal phosphate biosynthesis, R5P + glyceraldehyde-3P + glutamine => pyridoxal-P (M00916)
